One subsystem of EMBL GEMs Mycobacterium avium subsp avium Env 77, a genome-scale metabolic model of Mycobacterium avium subsp avium Env 77: 52 reactions and 33 genes.
The model file names no subsystems; reactions are grouped by the subsystem or pathway that their identifiers have in BiGG, VMH, KEGG or MetaCyc, so a group may be only a fragment of its pathway.

- 2 D-Alanine + ATP <-> ADP + D-Alanyl-D-alanine + H+ + Phosphate in the cytosol. D-alanine-D-alanine ligase (reversible) (EC 6.3.2.4), encoded by WP_019736034.1.
- D-Alanyl-D-alanine + ATP + UDP-N-acetylmuramoyl-L-alanyl-D-gamma-glutamyl-meso-2,6-diaminopimelate -> ADP + H+ + Phosphate + UDP-N-acetylmuramoyl-L-alanyl-D-glutamyl-meso-2,6-diaminopimeloyl-D-alanyl-D-alanine in the cytosol. UDP-N-acetylmuramoyl-L-alanyl-D-glutamyl-meso-2,6-diaminopimeloyl-D-alanyl-D-alanine synthetase (EC 6.3.2.10), encoded by WP_019738669.1.
- Undecaprenyl phosphate + UDP-N-acetylmuramoyl-L-alanyl-D-glutamyl-meso-2,6-diaminopimeloyl-D-alanyl-D-alanine -> Undecaprenyl-diphospho-N-acetylmuramoyl-L-alanyl-D-glutamyl-meso-2,6-diaminopimeloyl-D-alanyl-D-alanine + UMP in the cytosol. Phospho-N-acetylmuramoyl-pentapeptide-transferase (meso-2,6-diaminopimelate) (EC 2.7.8.13), encoded by WP_019738668.1.
- UDP-N-acetyl-D-glucosamine + Undecaprenyl-diphospho-N-acetylmuramoyl-L-alanyl-D-glutamyl-meso-2,6-diaminopimeloyl-D-alanyl-D-alanine -> H+ + Undecaprenyl-diphospho-N-acetylmuramoyl-(N-acetylglucosamine)-L-ala-D-glu-meso-2,6-diaminopimeloyl-D-ala-D-ala + UDP in the cytosol. UDP-N-acetylglucosamine-N-acetylmuramyl-(pentapeptide)pyrophosphoryl-undecaprenol N-acetylglucosamine transferase (EC 2.4.1.227), encoded by WP_019738216.1.
- Undecaprenyl-diphospho-N-acetylmuramoyl-(N-acetylglucosamine)-L-ala-D-glu-meso-2,6-diaminopimeloyl-D-ala-D-ala [cytosol] <-> Undecaprenyl-diphospho-N-acetylmuramoyl-(N-acetylglucosamine)-L-ala-D-glu-meso-2,6-diaminopimeloyl-D-ala-D-ala [extracellular space]. PBP substrate translocator, encoded by WP_019738997.1.
- Ethanolamine -> Acetaldehyde + Ammonium in the cytosol. Ethanolamine ammonia-lyase (EC 4.3.1.7), no gene assigned.
- ATP [cytosol] + Coenzyme A [cytosol] + Decanoate (n-C10:0) [periplasm] + H+ [periplasm] -> AMP [cytosol] + Decanoyl-CoA (n-C10:0CoA) [cytosol] + H+ [cytosol] + Diphosphate [cytosol]. Fatty-acid-CoA ligase (decanoate transport via vectoral Co-A coupling), encoded by WP_019735817.1 or WP_019736107.1 or WP_019736253.1 or WP_019736655.1 or WP_019737486.1 or WP_019738536.1 or WP_019738771.1 or WP_029248741.1.
- Decanoyl-CoA (n-C10:0CoA) + H2O -> Coenzyme A + Decanoate (n-C10:0) + H+ in the cytosol. Fatty-acid-CoA thioesterase (decanoate) (EC 3.1.2.2), encoded by WP_019737277.1 or WP_080575631.1.
- ATP [cytosol] + Coenzyme A [cytosol] + Dodecanoate (n-C12:0) [periplasm] + H+ [periplasm] -> AMP [cytosol] + Dodecanoyl-CoA (n-C12:0CoA) [cytosol] + H+ [cytosol] + Diphosphate [cytosol]. Fatty-acid-CoA ligase (dodecanoate transport via vectoral Co-A coupling), encoded by WP_019735817.1 or WP_019736107.1 or WP_019736253.1 or WP_019736655.1 or WP_019737486.1 or WP_019738536.1 or WP_019738771.1 or WP_029248741.1.
- Dodecanoyl-CoA (n-C12:0CoA) + H2O -> Coenzyme A + Dodecanoate (n-C12:0) + H+ in the cytosol. Fatty-acid-CoA thioesterase (dodecanoate) (EC 3.1.2.2), encoded by WP_019737277.1 or WP_080575631.1.
- ATP [cytosol] + Coenzyme A [cytosol] + H+ [periplasm] + Tetradecanoate (n-C14:0) [periplasm] -> AMP [cytosol] + H+ [cytosol] + Diphosphate [cytosol] + Tetradecanoyl-CoA (n-C14:0CoA) [cytosol]. Fatty-acid-CoA ligase (tetradecanoate transport via vectoral Co-A coupling), encoded by WP_019735817.1 or WP_019736107.1 or WP_019736253.1 or WP_019736655.1 or WP_019737486.1 or WP_019738536.1 or WP_019738771.1 or WP_029248741.1.
- H2O + Tetradecanoyl-CoA (n-C14:0CoA) -> Coenzyme A + H+ + Tetradecanoate (n-C14:0) in the cytosol. Fatty-acid-CoA thioesterase (tetradecanoate) (EC 3.1.2.2), encoded by WP_019737277.1 or WP_052312316.1 or WP_080575631.1.
- ATP [cytosol] + Coenzyme A [cytosol] + H+ [periplasm] + Tetradecenoate (n-C14:1) [periplasm] -> AMP [cytosol] + H+ [cytosol] + Diphosphate [cytosol] + Tetradecenoyl-CoA (n-C14:1CoA) [cytosol]. Fatty-acid-CoA ligase (tetradecenoate transport via vectoral Co-A coupling), encoded by WP_019735817.1 or WP_019736253.1 or WP_019736655.1 or WP_019737486.1 or WP_019738536.1 or WP_019738771.1 or WP_029248741.1.
- H2O + Tetradecenoyl-CoA (n-C14:1CoA) -> Coenzyme A + H+ + Tetradecenoate (n-C14:1) in the cytosol. Fatty-acid-CoA thioesterase (tetradecenoate), encoded by WP_019737277.1 or WP_080575631.1.
- ATP [cytosol] + Coenzyme A [cytosol] + H+ [periplasm] + Hexadecanoate (n-C16:0) [periplasm] -> AMP [cytosol] + H+ [cytosol] + Palmitoyl-CoA (n-C16:0CoA) [cytosol] + Diphosphate [cytosol]. Fatty-acid-CoA ligase (hexadecanoate transport via vectoral Co-A coupling), encoded by WP_019735817.1 or WP_019736107.1 or WP_019736253.1 or WP_019736655.1 or WP_019737486.1 or WP_019738536.1 or WP_019738771.1 or WP_029248741.1.
- H2O + Palmitoyl-CoA (n-C16:0CoA) -> Coenzyme A + H+ + Hexadecanoate (n-C16:0) in the cytosol. Fatty-acid-CoA thioesterase (hexadecanoate) (EC 3.1.2.22), encoded by WP_019737277.1 or WP_052312316.1 or WP_080575631.1.
- Acyl carrier protein + ATP + Hexadecanoate (n-C16:0) -> AMP + Palmitoyl-ACP (n-C16:0ACP) + Diphosphate in the cytosol. Acyl-[acyl-carrier-protein] synthetase  (n-C16:0) (EC 6.2.1.20), no gene assigned.
- ATP [cytosol] + Coenzyme A [cytosol] + H+ [periplasm] + Hexadecenoate (n-C16:1) [periplasm] -> AMP [cytosol] + H+ [cytosol] + Hexadecenoyl-CoA (n-C16:1CoA) [cytosol] + Diphosphate [cytosol]. Fatty-acid-CoA ligase (hexadecenoate transport via vectoral Co-A coupling), encoded by WP_019735817.1 or WP_019736253.1 or WP_019736655.1 or WP_019737486.1 or WP_019738536.1 or WP_019738771.1 or WP_029248741.1.
- H2O + Hexadecenoyl-CoA (n-C16:1CoA) -> Coenzyme A + H+ + Hexadecenoate (n-C16:1) in the cytosol. Fatty-acid-CoA thioesterase (hexadecenoate), encoded by WP_019737277.1 or WP_080575631.1.
- ATP [cytosol] + Coenzyme A [cytosol] + H+ [periplasm] + Octadecanoate (n-C18:0) [periplasm] -> AMP [cytosol] + H+ [cytosol] + Diphosphate [cytosol] + Stearoyl-CoA (n-C18:0CoA) [cytosol]. Fatty-acid-CoA ligase (octadecanoate transport via vectoral Co-A coupling), encoded by WP_019735817.1 or WP_019736253.1 or WP_019736655.1 or WP_019737486.1 or WP_019738536.1 or WP_019738771.1 or WP_029248741.1.
- H2O + Stearoyl-CoA (n-C18:0CoA) -> Coenzyme A + H+ + Octadecanoate (n-C18:0) in the cytosol. Fatty-acid-CoA thioesterase (octadecanoate) (EC 3.1.2.2), encoded by WP_019737277.1 or WP_052312316.1 or WP_080575631.1.
- Acyl carrier protein + ATP + Octadecanoate (n-C18:0) -> AMP + Octadecanoyl-ACP (n-C18:0ACP) + Diphosphate in the cytosol. Acyl-[acyl-carrier-protein] synthetase  (n-C18:0) (EC 6.2.1.20), no gene assigned.
- ATP [cytosol] + Coenzyme A [cytosol] + H+ [periplasm] + Octadecenoate (n-C18:1) [periplasm] -> AMP [cytosol] + H+ [cytosol] + Octadecenoyl-CoA (n-C18:1CoA) [cytosol] + Diphosphate [cytosol]. Fatty-acid-CoA ligase (octadecenoate transport via vectoral Co-A coupling), encoded by WP_019735817.1 or WP_019736253.1 or WP_019736655.1 or WP_019737486.1 or WP_019738536.1 or WP_019738771.1 or WP_029248741.1.
- H2O + Octadecenoyl-CoA (n-C18:1CoA) -> Coenzyme A + H+ + Octadecenoate (n-C18:1) in the cytosol. Fatty-acid-CoA thioesterase (octadecenoate), encoded by WP_019737277.1 or WP_080575631.1.
- ATP [cytosol] + Coenzyme A [cytosol] + H+ [periplasm] + Hexanoate (n-C6:0) [periplasm] -> AMP [cytosol] + H+ [cytosol] + Hexanoyl-CoA (n-C6:0CoA) [cytosol] + Diphosphate [cytosol]. Fatty-acid-CoA ligase (hexanoate transport via vectoral Co-A coupling), encoded by WP_019735817.1 or WP_019736107.1 or WP_019736253.1 or WP_019736655.1 or WP_019737486.1 or WP_019738536.1 or WP_019738771.1 or WP_029248741.1.
- H2O + Hexanoyl-CoA (n-C6:0CoA) -> Coenzyme A + H+ + Hexanoate (n-C6:0) in the cytosol. Fatty-acid-CoA thioesterase (hexanoate), encoded by WP_019737277.1 or WP_080575631.1.
- ATP [cytosol] + Coenzyme A [cytosol] + H+ [periplasm] + Octanoate (n-C8:0) [periplasm] -> AMP [cytosol] + H+ [cytosol] + Octanoyl-CoA (n-C8:0CoA) [cytosol] + Diphosphate [cytosol]. Fatty-acid-CoA ligase (octanoate transport via vectoral Co-A coupling), encoded by WP_019735817.1 or WP_019736107.1 or WP_019736253.1 or WP_019736655.1 or WP_019737486.1 or WP_019738536.1 or WP_019738771.1 or WP_029248741.1.
- H2O + Octanoyl-CoA (n-C8:0CoA) -> Coenzyme A + H+ + Octanoate (n-C8:0) in the cytosol. Fatty-acid-CoA thioesterase (octanoate), encoded by WP_019737277.1 or WP_080575631.1.
- Acetyl-CoA + D-Glucosamine 1-phosphate -> N-Acetyl-D-glucosamine 1-phosphate + Coenzyme A + H+ in the cytosol. Glucosamine-1-phosphate N-acetyltransferase (EC 2.3.1.157), encoded by WP_019737529.1.
- N-Acetyl-D-glucosamine 1-phosphate + H+ + UTP -> Diphosphate + UDP-N-acetyl-D-glucosamine in the cytosol. UDP-N-acetylglucosamine diphosphorylase (EC 2.7.7.23), encoded by WP_019737529.1.
- Phosphoenolpyruvate + UDP-N-acetyl-D-glucosamine -> Phosphate + UDP-N-acetyl-3-O-(1-carboxyvinyl)-D-glucosamine in the cytosol. UDP-N-acetylglucosamine 1-carboxyvinyltransferase (EC 2.5.1.7), encoded by WP_019735408.1.
- H+ + Nicotinamide adenine dinucleotide phosphate - reduced + UDP-N-acetyl-3-O-(1-carboxyvinyl)-D-glucosamine -> Nicotinamide adenine dinucleotide phosphate + UDP-N-acetylmuramate in the cytosol. UDP-N-acetylenolpyruvoylglucosamine reductase (EC 1.3.1.98), encoded by WP_019734978.1.
- L-Alanine + ATP + UDP-N-acetylmuramate -> ADP + H+ + Phosphate + UDP-N-acetylmuramoyl-L-alanine in the cytosol. UDP-N-acetylmuramoyl-L-alanine synthetase (EC 6.3.2.8), encoded by WP_019738215.1.
- ATP + D-Glutamate + UDP-N-acetylmuramoyl-L-alanine -> ADP + H+ + Phosphate + UDP-N-acetylmuramoyl-L-alanyl-D-glutamate in the cytosol. UDP-N-acetylmuramoyl-L-alanyl-D-glutamate synthetase (EC 6.3.2.9), no gene assigned.
- Meso-2,6-Diaminoheptanedioate + ATP + UDP-N-acetylmuramoyl-L-alanyl-D-glutamate -> ADP + H+ + Phosphate + UDP-N-acetylmuramoyl-L-alanyl-D-gamma-glutamyl-meso-2,6-diaminopimelate in the cytosol. UDP-N-acetylmuramoyl-L-alanyl-D-glutamyl-meso-2,6-diaminopimelate synthetase (EC 6.3.2.13), encoded by WP_019736453.1 or WP_029249086.1.
- CTP + D-Glucose 1-phosphate + H+ <-> Diphosphate + CDP-glucose in the cytosol. Alpha-D-glucose cytidylyltransferase (EC 2.7.7.33), no gene assigned.
- CDP-glucose -> H2O + CDP-4-dehydro-6-deoxy-D-glucose in the cytosol. CDP glucose 4 6 dehydratase (EC 4.2.1.45), no gene assigned.
- H+ + Nicotinamide adenine dinucleotide - reduced + CDP-4-dehydro-6-deoxy-D-glucose -> H2O + Nicotinamide adenine dinucleotide + CDP-4-dehydro-3-6-dideoxy-D-glucose in the cytosol. CDP 4 dehydro 6 deoxyglucose reductase, no gene assigned.
- H+ + Nicotinamide adenine dinucleotide - reduced + CDP-4-dehydro-3-6-dideoxy-D-glucose -> Nicotinamide adenine dinucleotide + CDP-abequose in the cytosol. CDP abequose synthase, no gene assigned.
- DTTP + D-Glucose 1-phosphate + H+ -> DTDPglucose + Diphosphate in the cytosol. Glucose-1-phosphate thymidylyltransferase (EC 2.7.7.24), encoded by WP_019738197.1.
- DTDPglucose -> DTDP-4-dehydro-6-deoxy-D-glucose + H2O in the cytosol. DTDPglucose 4,6-dehydratase (EC 4.2.1.46), encoded by WP_019736668.1 or WP_019738177.1.
- DTDP-4-dehydro-6-deoxy-D-glucose -> DTDP-4-dehydro-6-deoxy-L-mannose in the cytosol. DTDP-4-dehydrorhamnose 3,5-epimerase (EC 5.1.3.13), encoded by WP_019738176.1.
- DTDP-4-dehydro-6-deoxy-L-mannose + H+ + Nicotinamide adenine dinucleotide phosphate - reduced -> DTDP-L-rhamnose + Nicotinamide adenine dinucleotide phosphate in the cytosol. DTDP-4-dehydrorhamnose reductase (EC 1.1.1.133), no gene assigned.
- D-Glucose 1-phosphate + H+ + UTP -> Diphosphate + UDPglucose in the cytosol. UTP-glucose-1-phosphate uridylyltransferase (irreversible) (EC 2.7.7.9), encoded by WP_019738501.1.
- D-Fructose 6-phosphate + L-Glutamine -> D-Glucosamine 6-phosphate + L-Glutamate in the cytosol. Glutamine-fructose-6-phosphate transaminase (EC 2.6.1.16), encoded by WP_019735853.1.
- D-Glucosamine 1-phosphate <-> D-Glucosamine 6-phosphate in the cytosol. Phosphoglucosamine mutase (EC 5.4.2.10), no gene assigned.
- D-Glutamate <-> L-Glutamate in the cytosol. Glutamate racemase (EC 5.1.1.3), encoded by WP_019737274.1.
- H2O + 1D-myo-Inositol 1-phosphate -> Myo-Inositol + Phosphate in the cytosol. Myo-inositol 1-phosphatase (EC 3.1.3.25), encoded by WP_019737752.1 or WP_019738338.1.
- Acetyl-CoA + Undecaprenyl diphosphate galactose-rhamnose-mannose-abequose -> Coenzyme A + Undecaprenyl diphosphate galactose-rhamnose-mannose-abequose-acetyl in the cytosol. O-antigen Acetyl-Transferase, no gene assigned.
- H2O + Undecaprenyl diphosphate -> H+ + Phosphate + Undecaprenyl phosphate in the cytosol. Undecaprenyl-diphosphatase, encoded by WP_029248854.1.
- GDP-D-mannose + H2O -> GMP + 2 H+ + D-Mannose 1-phosphate in the cytosol. GDP-mannose phyrophosphatase (EC 3.6.1.21), no gene assigned.
- GDP + H+ + D-Mannose 1-phosphate -> GDP-D-mannose + Phosphate in the cytosol. Mannose-1-phosphate guanylyltransferase (GDP) (EC 2.7.7.22), encoded by WP_019736144.1.

Subsystem: Cell Envelope Biosynthesis